Cardiolipin Biosynthesis CL(i-13:0/a-13:0/a-17:0/i-13:0)[rac] (SMP0357543)

Organism: Homo sapiens
Category: Metabolite Pathway / Metabolic

Description
Cardiolipin (CL) is an important component of the inner mitochondrial membrane where it constitutes about 20% of the total lipid composition. It is essential for the optimal function of numerous enzymes that are involved in mitochondrial energy metabolism (Wikipedia). Cardiolipin biosynthesis occurs mainly in the mitochondria, but there also exists an alternative synthesis route for CDP-diacylglycerol that takes place in the endoplasmic reticulum. This second route may supplement this pathway. All membrane-localized enzymes are coloured dark green in the image. First, dihydroxyacetone phosphate (or glycerone phosphate) from glycolysis is used by the cytosolic enzyme glycerol-3-phosphate dehydrogenase [NAD(+)] to synthesize sn-glycerol 3-phosphate. Second, the mitochondrial outer membrane enzyme glycerol-3-phosphate acyltransferase esterifies an acyl-group to the sn-1 position of sn-glycerol 3-phosphate to form 1-acyl-sn-glycerol 3-phosphate (lysophosphatidic acid or LPA). Third, the enzyme 1-acyl-sn-glycerol-3-phosphate acyltransferase converts LPA into phosphatidic acid (PA or 1,2-diacyl-sn-glycerol 3-phosphate) by esterifying an acyl-group to the sn-2 position of the glycerol backbone. PA is then transferred to the inner mitochondrial membrane to continue cardiolipin synthesis. Fourth, magnesium-dependent phosphatidate cytidylyltransferase catalyzes the conversion of PA into CDP-diacylglycerol. Fifth, CDP-diacylglycerol--glycerol-3-phosphate 3-phosphatidyltransferase synthesizes phosphatidylglycerophosphate (PGP). Sixth, phosphatidylglycerophosphatase and protein-tyrosine phosphatase dephosphorylates PGP to form phosphatidylglycerol (PG). Last, cardiolipin synthase catalyzes the synthesis of cardiolipin by transferring a phosphatidyl group from a second CDP-diacylglycerol to PG. It requires a divalent metal cation cofactor.

Reactions among these elements
1. Dihydroxyacetone phosphate + NADH => Glycerol 3-phosphate + NAD; catalysed by Glycerol-3-phosphate dehydrogenase [NAD(+)], cytoplasmic (GPD1)
2. Isotridecanoyl-CoA + Glycerol 3-phosphate => Coenzyme A + LysoPA(i-13:0/0:0); catalysed by Glycerol-3-phosphate acyltransferase (GPAM)
3. LysoPA(i-13:0/0:0) + Anteisotridecanoyl-CoA => PA(i-13:0/a-13:0) + Coenzyme A; catalysed by 1-Acyl-sn-glycerol-3-phosphate acyltransferase epsilon (AGPAT5)
4. Cytidine triphosphate + PA(i-13:0/a-13:0) => Pyrophosphate + CDP-DG(i-13:0/a-13:0); catalysed by Phosphatidate cytidylyltransferase 2 (CDS2)
5. CDP-DG(i-13:0/a-13:0) + Glycerol 3-phosphate => PGP(i-13:0/a-13:0) + Cytidine monophosphate; catalysed by CDP-diacylglycerol--glycerol-3-phosphate 3-phosphatidyltransferase, mitochondrial (PGS1)

Proteins
Glycerol-3-phosphate dehydrogenase [NAD(+)], cytoplasmic (GPD1, P21695); 1-Acyl-sn-glycerol-3-phosphate acyltransferase epsilon (AGPAT5, Q9NUQ2); Phosphatidate cytidylyltransferase 2 (CDS2, O95674); CDP-diacylglycerol--glycerol-3-phosphate 3-phosphatidyltransferase, mitochondrial (PGS1, Q32NB8); Phosphatidylglycerophosphatase and protein-tyrosine phosphatase 1 (PTPMT1, Q8WUK0); Cardiolipin synthase (CRLS1, Q9UJA2); Glycerol-3-phosphate acyltransferase

Genes in the diagram
GPAM

Metabolites
Anteisotridecanoyl-CoA; CDP-DG(a-17:0/i-13:0); CDP-DG(i-13:0/a-13:0); Coenzyme A; Cytidine monophosphate; Cytidine triphosphate; Dihydroxyacetone phosphate; Glycerol 3-phosphate; Hydrogen Ion; Isotridecanoyl-CoA; LysoPA(i-13:0/0:0); NAD; NADH; PA(i-13:0/a-13:0); PG(16:0/16:0); PGP(i-13:0/a-13:0); Phosphate; Pyrophosphate; Water

References
PMID 16678169, PMID 21173190, PMID 22409430, PMID 16460752, PMID 24549054, PMID 7772607, PMID 14702039, PMID 17974005